# Biosynthesis of secondary metabolites - Paraburkholderia fungorum (part 3 of 3)
KEGG pathway bfn01110
Organism: Paraburkholderia fungorum (Prokaryotes > Bacteria > Betaproteobacteria > Paraburkholderia)
Genes are placed on KEGG's reference pathway by orthology. The organism may not use every step.

Further reactions:
* Phosphatidylethanolamine <=> 1,2-Diacyl-sn-glycerol. Phosphatidylethanolamine + H2O <=> 1,2-Diacyl-sn-glycerol + Ethanolamine phosphate (R02052, EC 3.1.4.3). Catalysed by phospholipase C: OI25_2117, OI25_2703, OI25_4064, OI25_5542, OI25_5818, OI25_7737.
* ADP <=> ATP. ATP + NDP <=> ADP + Nucleoside triphosphate (R00331, EC 2.7.4.6). Catalysed by nucleoside-diphosphate kinase: OI25_2888.
* L-Glutamate 5-semialdehyde <=> L-Glutamyl 5-phosphate. L-Glutamate 5-semialdehyde + Orthophosphate + NADP+ <=> L-Glutamyl 5-phosphate + NADPH + H+ (R03313, EC 1.2.1.41). Catalysed by glutamate-5-semialdehyde dehydrogenase: proA (OI25_2036).
* N-Acetyl-L-glutamate 5-semialdehyde <=> N-Acetyl-L-glutamate 5-phosphate. N-Acetyl-L-glutamate 5-semialdehyde + Orthophosphate + NADP+ <=> N-Acetyl-L-glutamate 5-phosphate + NADPH + H+ (R03443, EC 1.2.1.38). Catalysed by N-acetyl-gamma-glutamyl-phosphate reductase: argC (OI25_1722), argC (OI25_5695).
* N-Methylputrescine <=> 1-Methylpyrrolinium. N-Methylputrescine + Oxygen + H+ <=> 1-Methylpyrrolinium + Hydrogen peroxide + Ammonia (R04027, EC 1.4.3.21). Catalysed by primary-amine oxidase: OI25_3600.
* S-Adenosylmethioninamine + Putrescine <=> Spermidine. S-Adenosylmethioninamine + Putrescine <=> 5'-Methylthioadenosine + Spermidine (R01920, EC 2.5.1.16). Catalysed by spermidine synthase: OI25_2021, OI25_4666.
* sn-Glycerol 3-phosphate <=> Glycerone phosphate. sn-Glycerol 3-phosphate + NAD+ <=> Glycerone phosphate + NADH + H+ (R00842, EC 1.1.1.94). Catalysed by glycerol-3-phosphate dehydrogenase (NAD(P)+): OI25_1164.
* sn-Glycerol 3-phosphate <=> Glycerone phosphate. sn-Glycerol 3-phosphate + NADP+ <=> Glycerone phosphate + NADPH + H+ (R00844, EC 1.1.1.94). Catalysed by glycerol-3-phosphate dehydrogenase (NAD(P)+): OI25_1164.
* sn-Glycerol 3-phosphate <=> Glycerone phosphate. sn-Glycerol 3-phosphate + FAD <=> Glycerone phosphate + FADH2 (R00848, EC 1.1.5.3). Catalysed by glycerol-3-phosphate dehydrogenase: OI25_2092, OI25_6220.
* sn-Glycerol 3-phosphate <=> 1-Acyl-sn-glycerol 3-phosphate. Acyl phosphate + sn-Glycerol 3-phosphate <=> 1-Acyl-sn-glycerol 3-phosphate + Orthophosphate (R12241, EC 2.3.1.275). Catalysed by acyl phosphate:glycerol-3-phosphate acyltransferase: plsY (OI25_2213).
* D-Ribulose 5-phosphate <=> D-Xylulose 5-phosphate (R01529, EC 5.1.3.1). Catalysed by ribulose-phosphate 3-epimerase: rpe (OI25_1917).
* 2-Polyprenyl-6-methoxyphenol <=> 2-Polyprenyl-6-methoxy-1,4-benzoquinone. 2-Polyprenyl-6-methoxyphenol + Oxygen <=> 2-Polyprenyl-6-methoxy-1,4-benzoquinone + H2O (R08773, EC 1.14.13.-). Catalysed by 2-octaprenyl-6-methoxyphenol hydroxylase: OI25_2075.
* 2-Polyprenyl-6-methoxy-1,4-benzoquinone <=> 2-Polyprenyl-3-methyl-6-methoxy-1,4-benzoquinone. 2-Polyprenyl-6-methoxy-1,4-benzoquinone + S-Adenosyl-L-methionine <=> 2-Polyprenyl-3-methyl-6-methoxy-1,4-benzoquinone + S-Adenosyl-L-homocysteine (R08774). Catalysed by demethylmenaquinone methyltransferase / 2-methoxy-6-polyprenyl-1,4-benzoquinol methylase: OI25_1062.
* 2-Polyprenyl-3-methyl-6-methoxy-1,4-benzoquinone <=> 2-Polyprenyl-3-methyl-5-hydroxy-6-methoxy-1,4-benzoquinone. 2-Polyprenyl-3-methyl-6-methoxy-1,4-benzoquinone + Reduced acceptor + Oxygen <=> 2-Polyprenyl-3-methyl-5-hydroxy-6-methoxy-1,4-benzoquinone + Acceptor + H2O (R08775, EC 1.14.13.-). Catalysed by 3-demethoxyubiquinol 3-hydroxylase: OI25_1936.
* D-Fructose 1,6-bisphosphate <=> Glycerone phosphate + D-Glyceraldehyde 3-phosphate (R01068, EC 4.1.2.13). Catalysed by fructose-bisphosphate aldolase, class I: OI25_7049; fructose-bisphosphate aldolase, class II: fba (OI25_2143).
* D-Glyceraldehyde 3-phosphate <=> Glycerone phosphate (R01015, EC 5.3.1.1). Catalysed by triosephosphate isomerase (TIM): tpiA (OI25_436).
* D-Glyceraldehyde 3-phosphate <=> 3-Phospho-D-glyceroyl phosphate. D-Glyceraldehyde 3-phosphate + Orthophosphate + NAD+ <=> 3-Phospho-D-glyceroyl phosphate + NADH + H+ (R01061, EC 1.2.1.12). Catalysed by glyceraldehyde 3-phosphate dehydrogenase (phosphorylating): gap (OI25_2023).
* D-Glyceraldehyde 3-phosphate + D-Fructose 6-phosphate <=> D-Erythrose 4-phosphate + D-Xylulose 5-phosphate. D-Fructose 6-phosphate + D-Glyceraldehyde 3-phosphate <=> D-Erythrose 4-phosphate + D-Xylulose 5-phosphate (R01067, EC 2.2.1.1). Catalysed by transketolase: tkt (OI25_2022), OI25_5832, OI25_5833, tkt (OI25_5837), OI25_6025, OI25_6026, tkt (OI25_7041).
* D-Glyceraldehyde 3-phosphate + Sedoheptulose 7-phosphate <=> D-Xylulose 5-phosphate + D-Ribose 5-phosphate. Sedoheptulose 7-phosphate + D-Glyceraldehyde 3-phosphate <=> D-Ribose 5-phosphate + D-Xylulose 5-phosphate (R01641, EC 2.2.1.1). Catalysed by transketolase: tkt, OI25_5832, OI25_5833, OI25_6025, OI25_6026.
* D-Ribose 5-phosphate <=> 5-Phospho-alpha-D-ribose 1-diphosphate. ATP + D-Ribose 5-phosphate <=> AMP + 5-Phospho-alpha-D-ribose 1-diphosphate (R01049, EC 2.7.6.1). Catalysed by ribose-phosphate pyrophosphokinase: prs (OI25_1120).
* D-Ribose 5-phosphate <=> D-Ribulose 5-phosphate (R01056, EC 5.3.1.6). Catalysed by ribose 5-phosphate isomerase A: rpiA (OI25_3822).
* D-Glyceraldehyde 3-phosphate + Sedoheptulose 7-phosphate <=> D-Erythrose 4-phosphate + D-Fructose 6-phosphate. Sedoheptulose 7-phosphate + D-Glyceraldehyde 3-phosphate <=> D-Erythrose 4-phosphate + D-Fructose 6-phosphate (R08575, EC 2.2.1.2). Catalysed by transaldolase: tal (OI25_533).
* D-Fructose 6-phosphate <=> D-Fructose 1,6-bisphosphate. D-Fructose 1,6-bisphosphate + H2O <=> D-Fructose 6-phosphate + Orthophosphate (R00762, EC 3.1.3.11). Catalysed by fructose-1,6-bisphosphatase I: OI25_2355.
* L-2-Aminoadipate <=> 2-Oxoadipate. L-2-Aminoadipate + 2-Oxoglutarate <=> 2-Oxoadipate + L-Glutamate (R01939, EC 2.6.1.39). Catalysed by 2-aminoadipate transaminase: OI25_5155, OI25_546.
* 2-Oxoadipate <=> Glutaryl-CoA. 2-Oxoadipate + CoA + NAD+ <=> Glutaryl-CoA + CO2 + NADH + H+ (R01933, EC 1.2.1.-). Catalysed by dihydrolipoyl dehydrogenase: lpdA; 2-oxoglutarate dehydrogenase E2 component (dihydrolipoamide succinyltransferase): sucB.
* Glutaryl-CoA <=> Crotonoyl-CoA. Glutaryl-CoA + Electron-transferring flavoprotein <=> Crotonoyl-CoA + Reduced electron-transferring flavoprotein + CO2 (R02488, EC 1.3.8.6). Catalysed by glutaryl-CoA dehydrogenase: OI25_923.
* Indole <=> L-Tryptophan. L-Serine + Indole <=> L-Tryptophan + H2O (R00674, EC 4.2.1.20). Catalysed by tryptophan synthase alpha chain: trpA; tryptophan synthase beta chain: trpB.
* Urea <=> Urea-1-carboxylate. ATP + Urea + HCO3- <=> ADP + Orthophosphate + Urea-1-carboxylate (R00774, EC 6.3.4.6). Catalysed by urea/guanidine carboxylase: uca (OI25_3647).
* Urea-1-carboxylate <=> CO2. Urea-1-carboxylate + H2O <=> 2 CO2 + 2 Ammonia (R00005, EC 3.5.1.54). Catalysed by allophanate hydrolase: atzF (OI25_3648), atzF (OI25_7103).
* L-Arginine <=> Agmatine. L-Arginine <=> Agmatine + CO2 (R00566, EC 4.1.1.19). Catalysed by arginine decarboxylase: OI25_708.
* Agmatine <=> Putrescine. Agmatine + H2O <=> Putrescine + Urea (R01157, EC 3.5.3.11). Catalysed by agmatinase: speB (OI25_6721), speB (OI25_6993).
* Prephenate <=> 3-(4-Hydroxyphenyl)pyruvate. Prephenate + NAD+ <=> 3-(4-Hydroxyphenyl)pyruvate + CO2 + NADH + H+ (R01728, EC 1.3.1.12). Catalysed by prephenate dehydrogenase: OI25_2415.
* Isocitrate <=> Oxalosuccinate. Isocitrate + NADP+ <=> Oxalosuccinate + NADPH + H+ (R01899, EC 1.1.1.42). Catalysed by isocitrate dehydrogenase: icd (OI25_2256), OI25_6239.
* Oxalosuccinate <=> 2-Oxoglutarate. Oxalosuccinate <=> 2-Oxoglutarate + CO2 (R00268, EC 1.1.1.42). Catalysed by isocitrate dehydrogenase: icd, OI25_6239.
* (S)-Malate <=> Fumarate. (S)-Malate <=> Fumarate + H2O (R01082, EC 4.2.1.2). Catalysed by fumarate hydratase, class I: OI25_359; fumarate hydratase, class II: fumC (OI25_2473).
* D-Glucose 1-phosphate <=> alpha-D-Glucose 6-phosphate (R00959, EC 5.4.2.2). Catalysed by phosphomannomutase / phosphoglucomutase: OI25_795.
* alpha-D-Glucose 6-phosphate <=> beta-D-Glucose 6-phosphate (R02739, EC 5.3.1.9). Catalysed by glucose-6-phosphate isomerase: OI25_3513.
* beta-D-Glucose 6-phosphate <=> D-Glucono-1,5-lactone 6-phosphate. beta-D-Glucose 6-phosphate + NADP+ <=> D-Glucono-1,5-lactone 6-phosphate + NADPH + H+ (R02736, EC 1.1.1.363, 1.1.1.49). Catalysed by glucose-6-phosphate 1-dehydrogenase: zwf (OI25_4195), zwf (OI25_5546), zwf (OI25_703).
* D-Glucono-1,5-lactone 6-phosphate <=> 6-Phospho-D-gluconate. D-Glucono-1,5-lactone 6-phosphate + H2O <=> 6-Phospho-D-gluconate (R02035, EC 3.1.1.31). Catalysed by 6-phosphogluconolactonase: pgl (OI25_704); 6-phosphogluconolactonase: OI25_519.
* 6-Phospho-D-gluconate <=> D-Ribulose 5-phosphate. 6-Phospho-D-gluconate + NADP+ <=> D-Ribulose 5-phosphate + CO2 + NADPH + H+ (R01528, EC 1.1.1.44). Catalysed by 6-phosphogluconate dehydrogenase: gnd (OI25_6491), gnd (OI25_7055).
* 6-Phospho-D-gluconate <=> D-Ribulose 5-phosphate. 6-Phospho-D-gluconate + NAD+ <=> D-Ribulose 5-phosphate + CO2 + NADH + H+ (R10221, EC 1.1.1.343). Catalysed by 6-phosphogluconate dehydrogenase: gnd.
* beta-D-Glucose 6-phosphate <=> D-Glucono-1,5-lactone 6-phosphate. beta-D-Glucose 6-phosphate + NAD+ <=> D-Glucono-1,5-lactone 6-phosphate + NADH + H+ (R10907, EC 1.1.1.363). Catalysed by glucose-6-phosphate 1-dehydrogenase: zwf.
* alpha-D-Glucose 6-phosphate <=> beta-D-Fructose 6-phosphate (R02740, EC 5.3.1.9). Catalysed by glucose-6-phosphate isomerase: OI25_3513.
* alpha-D-Glucose 6-phosphate <=> D-Fructose 6-phosphate (R13199, EC 5.3.1.9). Catalysed by glucose-6-phosphate isomerase: OI25_3513.
* D-Glucose 1-phosphate <=> D-Glucose 6-phosphate (R08639, EC 5.4.2.2). Catalysed by phosphomannomutase / phosphoglucomutase: OI25_795.
* D-Glucose 6-phosphate <=> D-Glucose. ATP + D-Glucose <=> ADP + D-Glucose 6-phosphate (R00299, EC 2.7.1.2). Catalysed by glucokinase: glk (OI25_705).
* D-Glucose <=> D-Glucono-1,5-lactone. D-Glucose + Quinone <=> D-Glucono-1,5-lactone + Hydroquinone (R00305, EC 1.1.5.9). Catalysed by glucose dehydrogenase: OI25_5274, OI25_7039.
* D-Glucono-1,5-lactone <=> D-Gluconic acid. D-Glucono-1,5-lactone + H2O <=> D-Gluconic acid (R01519, EC 3.1.1.17). Catalysed by gluconolactonase: OI25_5028, OI25_6061, OI25_6303, OI25_7920.
* D-Gluconic acid <=> 6-Phospho-D-gluconate. ATP + D-Gluconic acid <=> ADP + 6-Phospho-D-gluconate (R01737, EC 2.7.1.12). Catalysed by gluconokinase: OI25_2043.
* D-Glucose 6-phosphate <=> D-Fructose 6-phosphate (R00771, EC 5.3.1.9). Catalysed by glucose-6-phosphate isomerase: OI25_3513.
* 1D-myo-Inositol 3-phosphate <=> myo-Inositol. 1D-myo-Inositol 3-phosphate + H2O <=> myo-Inositol + Orthophosphate (R01187, EC 3.1.3.25). Catalysed by myo-inositol-1(or 4)-monophosphatase: OI25_2966.
* myo-Inositol <=> 2,4,6/3,5-Pentahydroxycyclohexanone. myo-Inositol + NAD+ <=> 2,4,6/3,5-Pentahydroxycyclohexanone + NADH + H+ (R01183, EC 1.1.1.18). Catalysed by myo-inositol 2-dehydrogenase / D-chiro-inositol 1-dehydrogenase: iolG (OI25_2618), OI25_2619.
* Starch <=> D-Glucose 1-phosphate. Starch + Orthophosphate <=> Amylose + D-Glucose 1-phosphate (R02111, EC 2.4.1.1). Catalysed by glycogen phosphorylase: glgP (OI25_6499); 4-alpha-glucanotransferase: malQ (OI25_5282).
* Starch <=> Maltose + Dextrin. Starch <=> Dextrin + Maltose (R02112, EC 3.2.1.1). Catalysed by maltose alpha-D-glucosyltransferase / alpha-amylase: treS (OI25_5278).
* Maltodextrin <=> Maltose. Maltodextrin + H2O <=> Maltose (R11262, EC 3.2.1.1). Catalysed by maltose alpha-D-glucosyltransferase / alpha-amylase: treS.
* L-Homoserine <=> O-Succinyl-L-homoserine. Succinyl-CoA + L-Homoserine <=> CoA + O-Succinyl-L-homoserine (R01777, EC 2.3.1.46). Catalysed by homoserine O-acetyltransferase/O-succinyltransferase: metX (OI25_1360), OI25_6086.
* Succinate <=> Succinyl-CoA. ATP + Succinate + CoA <=> ADP + Orthophosphate + Succinyl-CoA (R00405, EC 6.2.1.5). Catalysed by succinyl-CoA synthetase alpha subunit: sucD (OI25_2127); succinyl-CoA synthetase beta subunit: sucC (OI25_2126).
* Succinate <=> Fumarate. Quinone + Succinate <=> Hydroquinone + Fumarate (R02164, EC 1.3.5.1). Catalysed by succinate dehydrogenase flavoprotein subunit: sdhA (OI25_5310); succinate dehydrogenase iron-sulfur subunit: OI25_5309, OI25_7447; succinate dehydrogenase cytochrome b subunit: sdhC (OI25_5312); succinate dehydrogenase membrane anchor subunit: sdhD (OI25_5311).
* Succinate <=> Succinyl-CoA. Succinyl-CoA + Acetate <=> Acetyl-CoA + Succinate (R10343, EC 2.8.3.18). Catalysed by succinyl-CoA:acetate CoA-transferase: OI25_4317.
* Succinate <=> Fumarate. Fumarate + Coenzyme M + Coenzyme B <=> Succinate + Coenzyme M 7-mercaptoheptanoylthreonine-phosphate heterodisulfide (R10660, EC 1.3.4.1). Catalysed by fumarate reductase (CoM/CoB) subunit A: OI25_7370.
* L-Threonine <=> Glycine. L-Threonine <=> Glycine + Acetaldehyde (R00751, EC 4.1.2.48). Catalysed by threonine aldolase: OI25_2602, OI25_6497.
* L-Threonine <=> 2-Oxobutanoate. L-Threonine <=> 2-Oxobutanoate + Ammonia (R00996, EC 4.3.1.19). Catalysed by threonine dehydratase: ilvA, psdht, eutB.
* Penicillin <=> Penicilloic acid. Penicillin + H2O <=> Penicilloic acid (R06363, EC 3.5.2.6). Catalysed by beta-lactamase class A: OI25_5820, OI25_6192.
* Fe-coproporphyrin III <=> Coproporphyrin III. Fe-coproporphyrin III + 2 H+ <=> Coproporphyrin III + Fe2+ (R11329, EC 4.99.1.9). Catalysed by protoporphyrin/coproporphyrin ferrochelatase: hemH.
* Aminofructose 6-phosphate <=> Iminoerythrose 4-phosphate. Aminofructose 6-phosphate + D-Ribose 5-phosphate <=> Iminoerythrose 4-phosphate + Sedoheptulose 7-phosphate (R06590, EC 2.2.1.1). Catalysed by transketolase: tkt, OI25_5832, OI25_5833, OI25_6025, OI25_6026.
* Cadaverine <=> 5-Aminopentanal. Cadaverine + H2O + Oxygen <=> 5-Aminopentanal + Ammonia + Hydrogen peroxide (R06740, EC 1.4.3.21). Catalysed by primary-amine oxidase: OI25_3600.
* AMP <=> ADP. ATP + AMP <=> 2 ADP (R00127, EC 2.7.4.3). Catalysed by adenylate kinase: OI25_1433, adk (OI25_2223).
* IMP <=> 1-(5'-Phosphoribosyl)-5-formamido-4-imidazolecarboxamide. IMP + H2O <=> 1-(5'-Phosphoribosyl)-5-formamido-4-imidazolecarboxamide (R01127, EC 3.5.4.10). Catalysed by phosphoribosylaminoimidazolecarboxamide formyltransferase / IMP cyclohydrolase: purH (OI25_2072).
* IMP <=> Xanthosine 5'-phosphate. IMP + NAD+ + H2O <=> Xanthosine 5'-phosphate + NADH + H+ (R01130, EC 1.1.1.205). Catalysed by IMP dehydrogenase: guaB (OI25_3168).
* Xanthosine 5'-phosphate <=> Xanthine. Xanthosine 5'-phosphate + Diphosphate <=> Xanthine + 5-Phospho-alpha-D-ribose 1-diphosphate (R02142, EC 2.4.2.8). Catalysed by hypoxanthine phosphoribosyltransferase: OI25_1977.
* Xanthosine 5'-phosphate <=> Xanthosine. Xanthosine 5'-phosphate + H2O <=> Xanthosine + Orthophosphate (R02719, EC 3.1.3.5). Catalysed by 5'-nucleotidase: OI25_1067; 5'/3'-nucleotidase: surE (OI25_3382).
* Xanthosine <=> Xanthine. Xanthosine + Orthophosphate <=> Xanthine + alpha-D-Ribose 1-phosphate (R02297, EC 2.4.2.1). Catalysed by purine/pyrimidine-nucleoside phosphorylase: OI25_5212.
* 7-Methylxanthine <=> Xanthine. 7-Methylxanthine + NADH + H+ + Oxygen <=> Xanthine + NAD+ + Formaldehyde + H2O (R07965, EC 1.14.13.128). Catalysed by 7-methylxanthine demethylase: OI25_3683.
* 7-Methylxanthine <=> Xanthine. 7-Methylxanthine + NADPH + H+ + Oxygen <=> Xanthine + NADP+ + Formaldehyde + H2O (R07966, EC 1.14.13.128). Catalysed by 7-methylxanthine demethylase: OI25_3683.
* L-Asparagine <=> L-Aspartate. L-Asparagine + H2O <=> L-Aspartate + Ammonia (R00485, EC 3.5.1.1). Catalysed by L-asparaginase: OI25_3326; L-asparaginase / beta-aspartyl-peptidase: OI25_2291.
* Sulfate <=> Adenylyl sulfate. ATP + Sulfate <=> Diphosphate + Adenylyl sulfate (R00529, EC 2.7.7.4). Catalysed by sulfate adenylyltransferase subunit 1: cysN (OI25_752); sulfate adenylyltransferase subunit 2: OI25_753.
* N-Acetylornithine <=> L-Ornithine. N-Acetylornithine + H2O <=> Acetate + L-Ornithine (R00669, EC 3.5.1.16). Catalysed by acetylornithine deacetylase: argE (OI25_3443).
* Ethanol <=> Acetaldehyde. Ethanol + NADP+ <=> Acetaldehyde + NADPH + H+ (R00746, EC 1.1.1.2). Catalysed by alcohol dehydrogenase (NADP+): OI25_4156.
* Ethanol <=> Acetaldehyde. Ethanol + NAD+ <=> Acetaldehyde + NADH + H+ (R00754, EC 1.1.1.1). Catalysed by alcohol dehydrogenase: OI25_4518; S-(hydroxymethyl)glutathione dehydrogenase / alcohol dehydrogenase: OI25_2165; alcohol dehydrogenase, propanol-preferring: OI25_3482.
* 5-Phosphoribosylamine <=> 5-Phospho-alpha-D-ribose 1-diphosphate. 5-Phosphoribosylamine + Diphosphate + L-Glutamate <=> L-Glutamine + 5-Phospho-alpha-D-ribose 1-diphosphate + H2O (R01072, EC 2.4.2.14). Catalysed by amidophosphoribosyltransferase: purF (OI25_5291).
* L-Leucine <=> 4-Methyl-2-oxopentanoate. L-Leucine + 2-Oxoglutarate <=> 4-Methyl-2-oxopentanoate + L-Glutamate (R01090, EC 2.6.1.42). Catalysed by branched-chain amino acid aminotransferase: ilvE.
* Butanoyl-CoA <=> Crotonoyl-CoA. Butanoyl-CoA + NAD+ <=> Crotonoyl-CoA + NADH + H+ (R01171, EC 1.3.1.44). Catalysed by enoyl-[acyl-carrier protein] reductase / trans-2-enoyl-CoA reductase (NAD+): OI25_3615.
* Butanoyl-CoA <=> Crotonoyl-CoA. Butanoyl-CoA + FAD <=> FADH2 + Crotonoyl-CoA (R01175, EC 1.3.8.1, 1.3.8.7). Catalysed by butyryl-CoA dehydrogenase: OI25_1240; acyl-CoA dehydrogenase: OI25_3218, OI25_3813, OI25_3853, OI25_3893, OI25_3906, OI25_4047, OI25_409, OI25_4258, OI25_7325, OI25_7335, OI25_7420.
* alpha-D-Glucose <=> beta-D-Glucose (R01602, EC 5.1.3.3). Catalysed by aldose 1-epimerase: OI25_1314, OI25_2010, OI25_5189.
* beta-D-Glucose <=> beta-D-Glucose 6-phosphate. ATP + beta-D-Glucose <=> ADP + beta-D-Glucose 6-phosphate (R01600, EC 2.7.1.2). Catalysed by glucokinase: glk.
* beta-D-Glucose <=> beta-D-Glucose 6-phosphate. Polyphosphate + beta-D-Glucose <=> Polyphosphate + beta-D-Glucose 6-phosphate (R02187, EC 2.7.1.63). Catalysed by polyphosphate glucokinase: OI25_5547.
* Apo-[acyl-carrier protein] <=> Acyl-carrier protein. CoA + Apo-[acyl-carrier protein] <=> Adenosine 3',5'-bisphosphate + Acyl-carrier protein (R01625, EC 2.7.8.7). Catalysed by holo-[acyl-carrier protein] synthase: acpS (OI25_2526).
* alpha-D-Glucose <=> alpha-D-Glucose 6-phosphate. ATP + alpha-D-Glucose <=> ADP + alpha-D-Glucose 6-phosphate (R01786, EC 2.7.1.2). Catalysed by glucokinase: glk.
* alpha-D-Glucose <=> alpha-D-Glucose 6-phosphate. Polyphosphate + alpha-D-Glucose <=> Polyphosphate + alpha-D-Glucose 6-phosphate (R02189, EC 2.7.1.63). Catalysed by polyphosphate glucokinase: OI25_5547.
* N-Acetylornithine <=> N-Acetyl-L-glutamate 5-semialdehyde. N-Acetylornithine + 2-Oxoglutarate <=> N-Acetyl-L-glutamate 5-semialdehyde + L-Glutamate (R02283, EC 2.6.1.11). Catalysed by acetylornithine/N-succinyldiaminopimelate aminotransferase: OI25_2284.
* Prunasin <=> Mandelonitrile. Prunasin + H2O <=> Mandelonitrile + D-Glucose (R02558, EC 3.2.1.21). Catalysed by beta-glucosidase: OI25_4501.
* Prunasin <=> Amygdalin. Prunasin + D-Glucose <=> Amygdalin + H2O (R02985, EC 3.2.1.21). Catalysed by beta-glucosidase: OI25_4501.
* (S)-3-Hydroxybutanoyl-CoA <=> Crotonoyl-CoA. (S)-3-Hydroxybutanoyl-CoA <=> Crotonoyl-CoA + H2O (R03026, EC 4.2.1.150, 4.2.1.17). Catalysed by enoyl-CoA hydratase: OI25_1926; short-chain-enoyl-CoA hydratase: OI25_3839, OI25_5879.
* (S)-2-Methylbutanoyl-CoA <=> 2-Methylbut-2-enoyl-CoA. (S)-2-Methylbutanoyl-CoA + Acceptor <=> 2-Methylbut-2-enoyl-CoA + Reduced acceptor (R03172, EC 1.3.8.1, 1.3.8.7). Catalysed by butyryl-CoA dehydrogenase: OI25_1240; acyl-CoA dehydrogenase: OI25_3218, OI25_3813, OI25_3853, OI25_3893, OI25_3906, OI25_4047, OI25_409, OI25_4258, OI25_7325, OI25_7335, OI25_7420.
* 5-Phosphoribosylamine <=> 5'-Phosphoribosylglycinamide. ATP + 5-Phosphoribosylamine + Glycine <=> ADP + Orthophosphate + 5'-Phosphoribosylglycinamide (R04144, EC 6.3.4.13). Catalysed by phosphoribosylamine---glycine ligase: purD (OI25_478).
* 5'-Phosphoribosylglycinamide <=> 5'-Phosphoribosyl-N-formylglycinamide. 10-Formyltetrahydrofolate + 5'-Phosphoribosylglycinamide <=> Tetrahydrofolate + 5'-Phosphoribosyl-N-formylglycinamide (R04325, EC 2.1.2.2). Catalysed by phosphoribosylglycinamide formyltransferase 1: purN (OI25_2266).
* 5'-Phosphoribosyl-N-formylglycinamide <=> 2-(Formamido)-N1-(5'-phosphoribosyl)acetamidine. ATP + 5'-Phosphoribosyl-N-formylglycinamide + L-Glutamine + H2O <=> ADP + Orthophosphate + 2-(Formamido)-N1-(5'-phosphoribosyl)acetamidine + L-Glutamate (R04463, EC 6.3.5.3). Catalysed by phosphoribosylformylglycinamidine synthase: purL (OI25_3516).
* 2-(Formamido)-N1-(5'-phosphoribosyl)acetamidine <=> Aminoimidazole ribotide. ATP + 2-(Formamido)-N1-(5'-phosphoribosyl)acetamidine <=> ADP + Orthophosphate + Aminoimidazole ribotide (R04208, EC 6.3.3.1). Catalysed by phosphoribosylformylglycinamidine cyclo-ligase: purM (OI25_951).
* Aminoimidazole ribotide <=> 5-Carboxyamino-1-(5-phospho-D-ribosyl)imidazole. ATP + Aminoimidazole ribotide + HCO3- <=> ADP + Orthophosphate + 5-Carboxyamino-1-(5-phospho-D-ribosyl)imidazole (R07404, EC 6.3.4.18). Catalysed by 5-(carboxyamino)imidazole ribonucleotide synthase: purK (OI25_2146).
* 5-Carboxyamino-1-(5-phospho-D-ribosyl)imidazole <=> 1-(5-Phospho-D-ribosyl)-5-amino-4-imidazolecarboxylate (R07405, EC 5.4.99.18). Catalysed by 5-(carboxyamino)imidazole ribonucleotide mutase: purE (OI25_2145).
* 1-(5-Phospho-D-ribosyl)-5-amino-4-imidazolecarboxylate <=> 1-(5'-Phosphoribosyl)-5-amino-4-(N-succinocarboxamide)-imidazole. ATP + 1-(5-Phospho-D-ribosyl)-5-amino-4-imidazolecarboxylate + L-Aspartate <=> ADP + Orthophosphate + 1-(5'-Phosphoribosyl)-5-amino-4-(N-succinocarboxamide)-imidazole (R04591, EC 6.3.2.6). Catalysed by phosphoribosylaminoimidazole-succinocarboxamide synthase: purC (OI25_2144).
* 1-(5'-Phosphoribosyl)-5-amino-4-(N-succinocarboxamide)-imidazole <=> 1-(5'-Phosphoribosyl)-5-amino-4-imidazolecarboxamide. 1-(5'-Phosphoribosyl)-5-amino-4-(N-succinocarboxamide)-imidazole <=> Fumarate + 1-(5'-Phosphoribosyl)-5-amino-4-imidazolecarboxamide (R04559, EC 4.3.2.2). Catalysed by adenylosuccinate lyase: purB (OI25_2045).
* 1-(5'-Phosphoribosyl)-5-amino-4-imidazolecarboxamide <=> 1-(5'-Phosphoribosyl)-5-formamido-4-imidazolecarboxamide. 10-Formyltetrahydrofolate + 1-(5'-Phosphoribosyl)-5-amino-4-imidazolecarboxamide <=> Tetrahydrofolate + 1-(5'-Phosphoribosyl)-5-formamido-4-imidazolecarboxamide (R04560, EC 2.1.2.3). Catalysed by phosphoribosylaminoimidazolecarboxamide formyltransferase / IMP cyclohydrolase: purH.
* 5'-Phosphoribosylglycinamide <=> 5'-Phosphoribosyl-N-formylglycinamide. Formate + ATP + 5'-Phosphoribosylglycinamide <=> ADP + Orthophosphate + 5'-Phosphoribosyl-N-formylglycinamide (R06974, EC 6.3.1.21). Catalysed by phosphoribosylglycinamide formyltransferase 2: purT (OI25_516).
* (2S,3S)-3-Hydroxy-2-methylbutanoyl-CoA <=> 2-Methylbut-2-enoyl-CoA. (2S,3S)-3-Hydroxy-2-methylbutanoyl-CoA <=> 2-Methylbut-2-enoyl-CoA + H2O (R04204, EC 4.2.1.17). Catalysed by enoyl-CoA hydratase: OI25_1926.
* 2-Octaprenyl-6-methoxy-1,4-benzoquinone <=> 2-Octaprenyl-3-methyl-6-methoxy-1,4-benzoquinone. 2-Octaprenyl-6-methoxy-1,4-benzoquinone + S-Adenosyl-L-methionine <=> 2-Octaprenyl-3-methyl-6-methoxy-1,4-benzoquinone + S-Adenosyl-L-homocysteine (R04990). Catalysed by demethylmenaquinone methyltransferase / 2-methoxy-6-polyprenyl-1,4-benzoquinol methylase: OI25_1062.
* Ethanol <=> Acetaldehyde. Ethanol + 2 Ferricytochrome c <=> 2 Ferrocytochrome c + Acetaldehyde + 2 H+ (R05198, EC 1.1.2.8). Catalysed by alcohol dehydrogenase (cytochrome c): OI25_3470.
* 2-Octaprenyl-3-methyl-5-hydroxy-6-methoxy-1,4-benzoquinone <=> Ubiquinone-8. 2-Octaprenyl-3-methyl-5-hydroxy-6-methoxy-1,4-benzoquinone + S-Adenosyl-L-methionine <=> Ubiquinone-8 + S-Adenosyl-L-homocysteine (R05614, EC 2.1.1.64). Catalysed by 2-polyprenyl-6-hydroxyphenyl methylase / 3-demethylubiquinone-9 3-methyltransferase: ubiG.
* Diplopterol <=> Squalene. Squalene + H2O <=> Diplopterol (R07323, EC 4.2.1.129). Catalysed by squalene-hopene/tetraprenyl-beta-curcumene cyclase: shc (OI25_5474).
* UDP-glucose <=> D-Glucose 1-phosphate. UTP + D-Glucose 1-phosphate <=> Diphosphate + UDP-glucose (R00289, EC 2.7.7.9). Catalysed by UTP--glucose-1-phosphate uridylyltransferase: galU (OI25_2621), galU (OI25_3575).
* D-Fructose <=> D-Fructose 6-phosphate. ATP + D-Fructose <=> ADP + D-Fructose 6-phosphate (R00760, EC 2.7.1.4). Catalysed by fructokinase: OI25_1266.
* Sucrose <=> D-Fructose. Sucrose + H2O <=> D-Fructose + D-Glucose (R00801, EC 3.2.1.20). Catalysed by alpha-glucosidase: OI25_3089.
* UDP-glucose <=> alpha,alpha'-Trehalose 6-phosphate. UDP-glucose + alpha-D-Glucose 6-phosphate <=> UDP + alpha,alpha'-Trehalose 6-phosphate (R02737, EC 2.4.1.15). Catalysed by trehalose 6-phosphate synthase: otsA (OI25_2545), otsA (OI25_3542), otsA (OI25_629).
* alpha,alpha'-Trehalose 6-phosphate <=> alpha,alpha-Trehalose. alpha,alpha'-Trehalose 6-phosphate + H2O <=> alpha,alpha-Trehalose + Orthophosphate (R02778, EC 3.1.3.12). Catalysed by trehalose 6-phosphate phosphatase: otsB (OI25_2544).
* Prephytoene diphosphate <=> all-trans-Phytoene + Diphosphate (R07270, EC 2.5.1.32). Catalysed by 15-cis-phytoene synthase: OI25_3452.
* Enzyme N6-(dihydrolipoyl)lysine + NAD+ <=> Enzyme N6-(lipoyl)lysine + NADH + H+ (R07618, EC 1.8.1.4). Catalysed by dihydrolipoyl dehydrogenase: lpdA.

Other genes on the map:
* plsX (OI25_2508): fatty acid/phospholipid synthesis protein PlsX [K03621; EC 2.3.1.274]
* OI25_6233: FAD-NAD(P)-binding family protein [K10531; EC 1.14.13.195, 1.14.13.196]
* aguB (OI25_3611): N-carbamoylputrescine amidase [K12251; EC 3.5.1.53]

Modules complete in this genome:
* Valine/isoleucine biosynthesis, pyruvate => valine / 2-oxobutanoate => isoleucine (M00019)
* Shikimate pathway, phosphoenolpyruvate + erythrose-4P => chorismate (M00022)
* Tryptophan biosynthesis, chorismate => tryptophan (M00023)
* Phenylalanine biosynthesis, chorismate => phenylpyruvate => phenylalanine (M00024)
* Histidine biosynthesis, PRPP => histidine (M00026)
* Glyoxylate cycle (M00012)
* Ubiquinone biosynthesis, prokaryotes, chorismate (+ polyprenyl-PP) => ubiquinol (M00117)
* Pantothenate biosynthesis, valine/L-aspartate => pantothenate (M00119)
* Threonine biosynthesis, aspartate => homoserine => threonine (M00018)
* Heme biosynthesis, plants and bacteria, glutamate => heme (M00121)
* Trehalose biosynthesis, D-glucose-1P => trehalose (M00565)
* Leucine biosynthesis, 2-oxoisovalerate => 2-oxoisocaproate (M00432)
* dTDP-L-Rha biosynthesis, Glc-1P => dTDP-L-Rha (M00793)
